Pathway: Flagellar assembly - Sulfitobacter sp. LC.270.F.C4
KEGG pathway slcz02040
Organism: Sulfitobacter sp. LC.270.F.C4 (Prokaryotes > Bacteria > Alphaproteobacteria > Sulfitobacter)
Derived from the reference map by orthology, which does not show that the pathway is active here.
Only part of this genome's gene assignments is listed here.
Class: Cellular Processes > Cell motility

[Genes]
- rpoD (R1T45_16455): RNA polymerase primary sigma factor [K03086]
